One subsystem of 434924.5 (emmamglass/PATHGENN), a genome-scale metabolic model of Coxiella burnetii CbuK_Q154: 3 reactions and 3 genes.
The model file names no subsystems; reactions are grouped by the subsystem or pathway that their identifiers have in BiGG, VMH, KEGG or MetaCyc, so a group may be only a fragment of its pathway.
Gene identifiers with a prefix, such as cbs:COXBURSA331_A0091, appear to be sequence matches in KEGG and can belong to other species.

reaction | equation | compartment | EC | gene rule | PMID
Benzoyl phosphate phosphohydrolase | Benzoyl phosphate + H2O -> Benzoate + Phosphate + H+ | cytosol | 3.6.1.7 | cbs:COXBURSA331_A0091 | -
Acylamide aminohydrolase | Benzamide + H2O -> NH3 + Benzoate | cytosol | 3.5.1.4 | lagg:B0E33_10030 | -
vanillin:NAD oxidoreductase | Vanillin + H2O + NAD <-> Vanillate + NADH + 2 H+ | cytosol | 1.2.1.67 | pstg:E8M01_18255 | -

Genes: cbs:COXBURSA331_A0091, lagg:B0E33_10030, pstg:E8M01_18255

Subsystem: Aminobenzoate degradation